Pathway: Biotin metabolism - Janthinobacterium sp. Marseille
KEGG pathway mms00780
Organism: Janthinobacterium sp. Marseille (Prokaryotes > Bacteria > Betaproteobacteria > Janthinobacterium)
The steps and any description are KEGG's general ones. This genome's genes are matched to them by orthology.
Only part of this genome's gene assignments is listed here.
Class: Metabolism > Metabolism of cofactors and vitamins

Biotin (vitamin H or vitamin B7) is the essential cofactor of biotin-dependent carboxylases, such as pyruvate carboxylase and acetyl-CoA carboxylase. Mammals cannot synthesize biotin, while in bacteria, fungi, and plants it is synthesized from pimelate thioester through different pathways. In E. coli and many organisms, pimelate thioester is derived from malonyl-ACP. The pathway starts with the methylation to malonyl-ACP methyl ester, followed by the fatty acid chain elongation cycle to form pimeloyl-ACP methyl ester, which is then demethylated to form pimeloyl-ACP. Pimeloyl-ACP is converted to biotin through the final four steps in the biotin bicyclic ring assembly, which are conserved among biotin-producing organisms. In B. subtilis, biotin is derived from pimeloyl-ACP formed by oxidative cleavage of long-chain acyl-ACPs. Some bacteria synthesize biotin from pimeloyl-CoA derived from pimelate. Biotin is covalently attached to biotin-dependent carboxylase by biotin protein ligase, also known as holocarboxylase synthase in mammals, to form an active holocarboxylase. After degradation of the biotinylated carboxylase into biocytin, it is further degraded by biotinidase to release free biotin, which is recycled in holocarboxylase synthesis. Biotin is catabolized by beta-oxidation of the valeric acid side chain or oxidation of sulfur in the heterocyclic ring.

Biotin biosynthesis, pimeloyl-ACP/CoA => biotin (module M00123, complete in this genome):
(1) Pimeloyl-[acyl-carrier protein] => 8-Amino-7-oxononanoate. Pimeloyl-[acyl-carrier protein] + L-Alanine <=> 8-Amino-7-oxononanoate + Acyl-carrier protein + CO2 (R10124, EC 2.3.1.47). Catalysed by 8-amino-7-oxononanoate synthase: bioF (mma_0121).
(2) New starting compound: Pimeloyl-CoA => 8-Amino-7-oxononanoate. Pimeloyl-CoA + L-Alanine <=> 8-Amino-7-oxononanoate + CoA + CO2 (R03210, EC 2.3.1.47). Catalysed by 8-amino-7-oxononanoate synthase: bioF.
(3) 8-Amino-7-oxononanoate => 7,8-Diaminononanoate. S-Adenosyl-L-methionine + 8-Amino-7-oxononanoate <=> S-Adenosyl-4-methylthio-2-oxobutanoate + 7,8-Diaminononanoate (R03231, EC 2.6.1.62). Catalysed by adenosylmethionine---8-amino-7-oxononanoate aminotransferase: bioA (mma_0120).
(4) 7,8-Diaminononanoate => Dethiobiotin. ATP + 7,8-Diaminononanoate + CO2 <=> ADP + Orthophosphate + Dethiobiotin (R03182, EC 6.3.3.3). Catalysed by dethiobiotin synthetase: bioD (mma_0122).
(5) Dethiobiotin => Biotin. Dethiobiotin + Sulfur donor + 2 S-Adenosyl-L-methionine + 2 e- + 2 H+ <=> Biotin + 2 L-Methionine + 2 5'-Deoxyadenosine (R01078, EC 2.8.1.6). Catalysed by biotin synthase: bioB (mma_0123).

Pimeloyl-ACP biosynthesis, BioC-BioH pathway, malonyl-ACP => pimeloyl-ACP (module M00572, partly present):
(1) Malonyl-[acyl-carrier protein] => Malonyl-[acp] methyl ester. S-Adenosyl-L-methionine + Malonyl-[acyl-carrier protein] <=> S-Adenosyl-L-homocysteine + Malonyl-[acp] methyl ester (R09543, EC 2.1.1.197). Catalysed by malonyl-CoA O-methyltransferase: bioC (mma_3154).
(2) Malonyl-[acp] methyl ester => 3-Ketoglutaryl-[acp] methyl ester. Malonyl-[acp] methyl ester + Malonyl-[acyl-carrier protein] <=> 3-Ketoglutaryl-[acp] methyl ester + CO2 + Acyl-carrier protein (R10115, EC 2.3.1.179). Catalysed by 3-oxoacyl-[acyl-carrier-protein] synthase II: fabF1 (mma_0919), fabF2 (mma_1020), fabF3 (mma_1360).
(3) 3-Ketoglutaryl-[acp] methyl ester => 3-Hydroxyglutaryl-[acp] methyl ester. Reaction R10116.
(4) 3-Hydroxyglutaryl-[acp] methyl ester => Enoylglutaryl-[acp] methyl ester. 3-Hydroxyglutaryl-[acp] methyl ester <=> Enoylglutaryl-[acp] methyl ester + H2O (R10117, EC 4.2.1.59). Catalysed by 3-hydroxyacyl-[acyl-carrier-protein] dehydratase: fabZ (mma_2047).
(5) Enoylglutaryl-[acp] methyl ester => Glutaryl-[acp] methyl ester. Enoylglutaryl-[acp] methyl ester + NADPH + H+ <=> Glutaryl-[acp] methyl ester + NADP+ (R10118, EC 1.3.1.10). Catalysed by enoyl-[acyl-carrier protein] reductase I: fabI (mma_1203).
(6) Glutaryl-[acp] methyl ester => 3-Ketopimeloyl-[acp] methyl ester. Glutaryl-[acp] methyl ester + Malonyl-[acyl-carrier protein] <=> 3-Ketopimeloyl-[acp] methyl ester + CO2 + Acyl-carrier protein (R10119, EC 2.3.1.179). Catalysed by 3-oxoacyl-[acyl-carrier-protein] synthase II: fabF1, fabF2, fabF3.
(7) 3-Ketopimeloyl-[acp] methyl ester => 3-Hydroxypimeloyl-[acp] methyl ester. Reaction R10120.
(8) 3-Hydroxypimeloyl-[acp] methyl ester => Enoylpimeloyl-[acp] methyl ester. 3-Hydroxypimeloyl-[acp] methyl ester <=> Enoylpimeloyl-[acp] methyl ester + H2O (R10121, EC 4.2.1.59). Catalysed by 3-hydroxyacyl-[acyl-carrier-protein] dehydratase: fabZ.
(9) Enoylpimeloyl-[acp] methyl ester => Pimeloyl-[acyl-carrier protein] methyl ester. Enoylpimeloyl-[acp] methyl ester + NADPH + H+ <=> Pimeloyl-[acyl-carrier protein] methyl ester + NADP+ (R10122, EC 1.3.1.10). Catalysed by enoyl-[acyl-carrier protein] reductase I: fabI.
(10) Pimeloyl-[acyl-carrier protein] methyl ester => Pimeloyl-[acyl-carrier protein]. Reaction R09725.

Further reactions:
8-Amino-7-(carboxyamino)nonanoate => Dethiobiotin. 8-Amino-7-(carboxyamino)nonanoate + ATP <=> Dethiobiotin + ADP + Orthophosphate (R12934, EC 6.3.3.3). Catalysed by dethiobiotin synthetase: bioD.
Biotin => Biotinyl-5'-AMP. ATP + Biotin <=> Diphosphate + Biotinyl-5'-AMP (R01074, EC 6.3.4.15). Catalysed by BirA family transcriptional regulator, biotin operon repressor / biotin---[acetyl-CoA-carboxylase] ligase: birA (mma_3240).
Biotinyl-5'-AMP => Holo-[carboxylase]. Biotinyl-5'-AMP + Apo-[carboxylase] <=> AMP + Holo-[carboxylase] (R05145, EC 6.3.4.15). Catalysed by BirA family transcriptional regulator, biotin operon repressor / biotin---[acetyl-CoA-carboxylase] ligase: birA.

Modules complete in this genome:
Biotin biosynthesis, pimeloyl-ACP/CoA => biotin (M00123)
